AGORA2 Lactobacillus reuteri SD2112 ATCC 55730: genome-scale metabolic model of Lactobacillus reuteri SD2112 ATCC 55730 (version 2.01)
AGORA2 reconstructs the metabolism of human-associated microbes: drafts from KBase/ModelSEED refined with the DEMETER pipeline (Heinken et al. 2023, PMID 36658342).

The model has 1077 reactions, 974 metabolites and 645 genes. Metabolites by compartment: cytoplasm 846, extracellular 128.
Reactions are grouped by the subsystem they have in other AGORA2 strains.

Subsystems (reactions, genes):
- Glycerophospholipid metabolism: 155, 19
- Exchange/demand reaction: 143, 115
- Transport, extracellular: 126, 75
- Fatty acid synthesis: 113, 8
- Nucleotide interconversion: 64, 32
- Cell wall biosynthesis: 48, 21
- Vitamin B12 metabolism: 32, 31
- Pyrimidine synthesis: 23, 17
- Glycolysis/gluconeogenesis: 22, 29
- Pentose phosphate pathway: 20, 20
- Folate metabolism: 19, 16
- Peptide metabolism: 18, 2
- Methionine and cysteine metabolism: 14, 16
- Arginine and proline metabolism: 13, 12
- Pyrimidine catabolism: 13, 6
- Pyruvate metabolism: 12, 19
- Purine synthesis: 11, 13
- Glycine, serine, alanine, and threonine metabolism: 11, 7
- Starch and sucrose metabolism: 11, 5
- NAD metabolism: 10, 9
- Lysine metabolism: 9, 9
- Purine catabolism: 9, 9
- CoA synthesis: 9, 14
- Alanine and aspartate metabolism: 9, 13
- Respiration: 9, 19
- Aminosugar metabolism: 9, 11
- Fatty acid oxidation: 8, 4
- Ubiquinone and other terpenoid-quinone biosynthesis: 7, 6
- Fructose and mannose metabolism: 7, 6
- Drug metabolism: 6, 5
- Terpenoid backbone biosynthesis: 6, 4
- Vitamin B2 metabolism: 6, 8
- Galactose metabolism: 6, 8
- Vitamin B6 metabolism: 5, 2
- Pentose and glucuronate interconversions: 5, 8
- Valine, leucine, and isoleucine metabolism: 5, 6
- Citric acid cycle: 5, 6
- Squalene and cholesterol synthesis: 5, 5
- Heme synthesis: 5, 5
- Thiamine metabolism: 5, 6
- Propanoate metabolism: 4, 6
- Nucleotide salvage pathway: 4, 4
- Cholesterol metabolism: 4, 2
- Plant polysaccharide degradation: 4, 2
- Lipopolysaccharide biosynthesis: 4, 6
- Bile acid metabolism: 4, 2
- Butanoate metabolism: 3, 3
- Glutamate metabolism: 3, 3
- Inositol phosphate metabolism: 3, 1
- Aminobenzoate degradation: 2, 2
- Glutathione metabolism: 2, 4
- Biotin metabolism: 2, 3
- Nucleotide sugar metabolism: 2, 6
- Urea cycle: 2, 1
- tRNA Charging: 2, 2
- Phenylalanine metabolism: 2, 5
- Unassigned: 2, 2
- Benzoate degradation: 1, 1
- Tryptophan metabolism: 1, 1
- Heparan sulfate degradation: 1, 2
- Tetrahydrobiopterin metabolism: 1, 1
- Selenoamino acid metabolism: 1, 1
- Histidine metabolism: 1, 1
- Glyoxylate and dicarboxylate metabolism: 1, 0
- Oxidative phosphorylation: 1, 1
- Lipoate metabolism: 1, 2
- ROS detoxification: 1, 2
- Others: 1, 1
- Sulfur metabolism: 1, 2
- Tyrosine metabolism: 1, 5
- Transport: 1, 0
- Reactions with no subsystem: 1, 0

Biomass reaction biomass525: 0.0078094 acyl carrier protein + 0.092476 Peptidoglycan polymer (n subunits) + 0.50006 L-alanine + 0.0078094 S-Adenosyl-L-methionine + 0.28827 L-arginine + 0.23468 L-asparagine + 0.23468 L-aspartate + 40.1701 ATP + 0.0078094 calcium(2+) + 0.0078094 Chloride + 0.0078094 Coenzyme A + 0.0078094 Co2+ + 0.12988 CTP + 0.0078094 Cu2+ + 0.08898 L-cysteine + 0.011747 dATP + 0.011747 dCTP + 0.011747 dGTP + DNA replication + 0.011747 dTTP + 0.0078094 Flavin adenine dinucleotide oxidized + 0.0078094 Fe2+ + 0.0078094 Fe3+ + 0.25601 L-glutamine + 0.25601 L-glutamate + 0.5958 Glycine + 0.001806 glycerol teichoic acid (n=45), linked, unsubstituted + 0.001806 glycerol teichoic acid (n=45), linked, D-ala substituted + 0.001806 glycerol teichoic acid (n=45), linked, glucose substituted + 0.2091 GTP + 34.7965 Water + 0.092623 L-histidine + 0.28255 L-isoleucine + 0.0078094 potassium + 0.43866 L-leucine + 0.33355 L-lysine + 0.14934 L-methionine + 0.0078094 magnesium + 0.0078094 Mn2+ + 0.0078094 Nicotinamide adenine dinucleotide + 0.0078094 Nicotinamide adenine dinucleotide phosphate + 0.18056 L-phenylalanine + 0.21543 L-proline + Protein biosynthesis + 0.0078094 Pyridoxal 5-phosphate + 0.0078094 Riboflavin + RNA transcription + 0.2097 L-serine + 0.0078094 sulfate + 0.001885 minor teichoic acid (acetylgalactosamine glucose phosphate, n=30) + 0.24665 L-threonine + 0.055157 L-tryptophan + 0.13425 L-tyrosine + 0.092476 Undecaprenyl diphosphate + 0.14027 UTP + 0.4116 L-valine + 0.0078094 Zinc => 0.092476 Peptidoglycan polymer (n-1 subunits) + 40 ADP + 0.0078094 apoprotein + Produced biomass + 40 proton + 39.9922 hydrogenphosphate + 0.6024 Diphosphate